HOT1A3_Union_nogap_model_SEED_model (wosnat/HOT1A3-model): Reactions with no subsystem (part 3 of 4)
Organism: an organism or community that the file does not name
663 reactions and 541 genes.

327. Lysophospholipase L2 (2-acylglycerophosphoglycerol, n-C16:1), EC 3.1.1.5
   H2O + 2-Acyl-sn-glycero-3-phosphoglycerol hexadec-9-enoyl <-> H+ + Glycerophosphoglycerol + hexadecenoate  (cytosol_0)
   Genes: ACZ81_RS02100 or ACZ81_RS14850 or ACZ81_RS06225

328. fatty-acid--CoA ligase (hexadecenoate), peroxisomal
   ATP + CoA + hexadecenoate -> PPi + AMP + Hexadecenoyl-CoA  (cytosol_0)
   Genes: ACZ81_RS12340 or ACZ81_RS16200 or ACZ81_RS11530 or ACZ81_RS03600 or ACZ81_RS12595 or ACZ81_RS03410

329. fatty-acid--CoA ligase (octadecenoate)
   ATP + CoA + octadecenoate -> PPi + AMP + Octadecenoyl-CoA  (cytosol_0)
   Genes: ACZ81_RS03600 or ACZ81_RS12340 or ACZ81_RS11530 or ACZ81_RS16200 or ACZ81_RS03410 or ACZ81_RS12595

330. enoyl-[acyl-carrier-protein] reductase (NADH) (n-C14:1), EC 1.3.1.9
   NADH + H+ + trans-3-cis-7-myristoleoyl-[acyl-carrier protein] <-> NAD + Tetradecenoyl-ACP  (cytosol_0)
   Genes: ACZ81_RS16715

331. 3-oxoacyl-[acyl-carrier-protein] synthase (n-C16:1), EC 2.3.1.41
   Malonyl-acyl-carrierprotein- + Tetradecenoyl-ACP -> CO2 + ACP + 3-oxo-cis-palm-9-eoyl-[acyl-carrier protein]  (cytosol_0)
   Genes: ACZ81_RS12335

332. 3-oxoacyl-[acyl-carrier-protein] reductase (n-C16:1), EC 1.1.1.100
   NADPH + H+ + 3-oxo-cis-palm-9-eoyl-[acyl-carrier protein] <-> NADP + (R)-3-hydroxy-cis-palm-9-eoyl-[acyl-carrier protein]  (cytosol_0)
   Genes: ACZ81_RS05950 or ACZ81_RS12200 or ACZ81_RS07930 or ACZ81_RS08565

333. CDP-diacylglycerol synthetase (n-C12:0), EC 2.7.7.41
   CTP + 1,2-didodecanoyl-sn-glycerol 3-phosphate -> PPi + H+ + CDP-1,2-didodecanoylglycerol  (cytosol_0)
   Genes: ACZ81_RS04855

334. 3-oxoacyl-[acyl-carrier-protein] reductase (n-C18:1), EC 1.1.1.100
   NADPH + H+ + 3-oxo-cis-vacc-11-enoyl-[acyl-carrier protein] <-> NADP + (R)-3-hydroxy-cis-vacc-11-enoyl-[acyl-carrier protein]  (cytosol_0)
   Genes: ACZ81_RS12200 or ACZ81_RS08565 or ACZ81_RS07930 or ACZ81_RS05950

335. 3-hydroxyacyl-[acyl-carrier-protein] dehydratase (n-C18:1), EC 4.2.1.61
   (R)-3-hydroxy-cis-vacc-11-enoyl-[acyl-carrier protein] <-> H2O + trans-3-cis-11-vacceoyl-[acyl-carrier protein]  (cytosol_0)
   Genes: ACZ81_RS04880

336. enoyl-[acyl-carrier-protein] reductase (NADH) (n-C18:1), EC 1.3.1.9
   NADH + H+ + trans-3-cis-11-vacceoyl-[acyl-carrier protein] <-> NAD + Octadecenoyl-ACP  (cytosol_0)
   Genes: ACZ81_RS16715

337. enoyl-[acyl-carrier-protein] reductase (NADH) (n-C16:1), EC 1.3.1.9
   NADH + H+ + trans-3-cis-9-palmitoleoyl-[acyl-carrier protein] <-> NAD + Hexadecenoyl-ACP  (cytosol_0)
   Genes: ACZ81_RS16715

338. 1-octadecanoyl-sn-glycerol 3-phosphate O-acyltransferase (n-C18:0), EC 2.3.1.51
   2 H+ + Octadecanoyl-ACP + 1-octadecanoyl-sn-glycerol 3-phosphate -> ACP + 1,2-dioctadecanoyl-sn-glycerol 3-phosphate  (cytosol_0)
   Genes: ACZ81_RS15575

339. thiol-containing-reductant:hydroperoxide oxidoreductase, EC 1.11.1.15
   2 RSH + ROOH <-> H2O + ROH + R-S-S-R  (cytosol_0)
   Genes: ACZ81_RS14855 or ACZ81_RS10465 or ACZ81_RS10770 or ACZ81_RS11035 or ACZ81_RS14990 or ACZ81_RS08840 or ACZ81_RS05925 or ACZ81_RS00570 or ACZ81_RS14310

340. 1-(1-Alkenyl)-sn-glycero-3-phosphocholine acylhydrolase, EC 3.1.1.5
   H2O + 1-Alkenylglycerophosphocholine <-> H+ + Glycerophosphocholine + Alkenate  (cytosol_0)
   Genes: ACZ81_RS02100

341. threo-3-hydroxy-L-aspartate ammonia-lyase, EC 4.3.1.16
   L-threo-3-Hydroxyaspartate <-> NH3 + Oxaloacetate  (cytosol_0)
   Genes: ACZ81_RS16490

342. Dihydrolipoamide:NAD+ oxidoreductase, EC 1.8.1.4
   NAD + Dihydrolipoamide <-> NADH + H+ + Lipoamide  (cytosol_0)
   Genes: ACZ81_RS14645

343. 2 oxoglutarate dihydrolipoyllysine residue succinyltransferase lipoyllysine 2 oxidoreductase decarboxylating acceptor succinylating, EC 1.2.4.2
   2-Oxoglutarate + H+ + Lipoamide -> CO2 + S-Succinyldihydrolipoamide  (cytosol_0)
   Genes: ACZ81_RS09795

344. S 3 Methyl 2 oxopentanoate dihydrolipoyllysine residue 2 methylpropanoyltransferase lipoyllysine 2 oxidoreductase decarboxylating acceptor 2 methylpropanoylating, EC 1.2.4.4
   H+ + Lipoamide + 3MOP -> CO2 + S-(2-Methylbutanoyl)-dihydrolipoamide-E  (cytosol_0)
   Genes: ACZ81_RS10145 or ACZ81_RS10150

345. 2-Oxoadipate:lipoamde 2-oxidoreductase(decarboxylating and, EC 1.2.4.2
   H+ + Lipoamide + 2-Oxoadipate -> CO2 + S-Glutaryldihydrolipoamide  (cytosol_0)
   Genes: ACZ81_RS09795

346. Glutaryl-CoA:dihydrolipoamide S-succinyltransferase, EC 2.3.1.61
   Glutaryl-CoA + Dihydrolipoamide <-> CoA + H+ + S-Glutaryldihydrolipoamide  (cytosol_0)
   Genes: ACZ81_RS09800

347. 4 methyl 2 oxopentanoate dihydrolipoyllysine residue 2 methylpropanoyltransferase lipoyllysine 2 oxidoreductase decarboxylating acceptor 2 methylpropanoylating, EC 1.2.4.4
   H+ + 4MOP + Lipoamide -> CO2 + S-(3-Methylbutanoyl)-dihydrolipoamide-E  (cytosol_0)
   Genes: ACZ81_RS10145 or ACZ81_RS10150

348. protein dithiol NADP plus oxidoreductase, EC 1.8.1.8
   NADP + Protein dithiol <-> NADPH + H+ + Protein disulfide  (cytosol_0)
   Genes: ACZ81_RS19100

349. protein dithiol NAD plus oxidoreductase, EC 1.8.1.8
   NAD + Protein dithiol <-> NADH + H+ + Protein disulfide  (cytosol_0)
   Genes: ACZ81_RS19100

350. acyl-[acyl-carrier-protein]:NAD+ oxidoreductase, EC 1.3.1.9
   NAD + Acyl-[acyl-carrier protein] <-> NADH + H+ + trans-2,3-Dehydroacyl-[acyl-carrier protein]  (cytosol_0)
   Genes: ACZ81_RS16715

351. Biotin synthase, EC 2.8.1.6
   S-Adenosyl-L-methionine + S + Dethiobiotin -> L-Methionine + H+ + BIOT + 5'-Deoxyadenosine  (cytosol_0)
   Genes: ACZ81_RS06665

352. Biotin apo acetyl CoA carbondioxide ligase ADP forming ligase AMP forming, EC 6.3.4.15
   ATP + BIOT + Apo-[acetyl-CoA carboxylase] -> PPi + AMP + H+ + Holo-[acetyl-CoA carboxylase]  (cytosol_0)
   Genes: ACZ81_RS16965

353. FACOAL160(ISO), EC 6.2.1.3
   ATP + CoA + fa6 -> PPi + AMP + fa6coa  (cytosol_0)
   Genes: ACZ81_RS03410 or ACZ81_RS12595 or ACZ81_RS03600 or ACZ81_RS16200 or ACZ81_RS12340 or ACZ81_RS11530

354. cob(I)alamin adenosyltransferase, EC 2.5.1.17
   H2O + ATP + Cbl -> Phosphate + PPi + 2 H+ + Calomide  (cytosol_0)
   Genes: ACZ81_RS08145

355. fatty-acid--CoA ligase (Iso-C15:0), EC 6.2.1.3
   ATP + CoA + fa3 -> PPi + AMP + Iso-C15:0 CoA  (cytosol_0)
   Genes: ACZ81_RS11530 or ACZ81_RS03410 or ACZ81_RS12595

356. carbamate hydro-lyase, EC 4.2.1.104
   H2O + Cyanate -> Carbamate  (cytosol_0)
   Genes: ACZ81_RS07385

357. DNA replication
   -> DNA replication  (cytosol_0)
   Genes: ACZ81_RS17680 or ACZ81_RS03265 or ACZ81_RS09665 or ACZ81_RS06930 or ACZ81_RS09330 or ACZ81_RS08595 or ACZ81_RS10690 or ACZ81_RS00805 or ACZ81_RS00020 or ACZ81_RS06935 or ACZ81_RS03445 or ACZ81_RS00010 or ACZ81_RS03450 or ACZ81_RS04900 or ACZ81_RS08440 or ACZ81_RS00985 or ACZ81_RS00005 or ACZ81_RS12815

358. 7-methyl-octanoyl-ACP:malonyl-[acyl-carrier-protein] C-acyltransferase (decarboxylating), EC 2.3.1.0
   Malonyl-acyl-carrierprotein- + 7-methyl-octanoyl-ACP -> CO2 + ACP + 9-methyl-3-oxo-decanoyl-ACP  (cytosol_0)
   Genes: ACZ81_RS08575 or ACZ81_RS05115 or ACZ81_RS08555

359. ATP:guanidinoethyyl-methyl-phosphate phosphotransferase, EC 2.7.3.7
   ATP + Guanidinoethyl methyl phosphate -> ADP + H+ + N'-Phosphoguanidinoethyl methyl phosphate  (cytosol_0)
   Genes: ACZ81_RS04015 or ACZ81_RS15465

360. Sulfate adenyltransferase
   H2O + ATP + GTP + Sulfate -> Phosphate + PPi + GDP + H+ + APS  (cytosol_0)
   Genes: ACZ81_RS06095 or ACZ81_RS06080

361. 6-methyl-octanoyl-ACP:malonyl-[acyl-carrier-protein] C-acyltransferase (decarboxylating), EC 2.3.1.0
   Malonyl-acyl-carrierprotein- + 6-methyl-octanoyl-ACP -> CO2 + ACP + 8-methyl-3-oxo-decanoyl-ACP  (cytosol_0)
   Genes: ACZ81_RS08555 or ACZ81_RS05115 or ACZ81_RS08575

362. O-Succinylbenzoyl-CoA 1,4-dihydroxy-2-naphthoate-lyase, EC 4.1.3.36
   Succinylbenzoyl-CoA -> CoA + 1-4-Dihydroxy-2-naphthoate  (cytosol_0)
   Genes: ACZ81_RS08250

363. fatty-acid--CoA ligase (Iso-C17:0), EC 6.2.1.3
   ATP + CoA + fa11 -> PPi + AMP + Iso-C17:0 CoA  (cytosol_0)
   Genes: ACZ81_RS12595 or ACZ81_RS03410 or ACZ81_RS11530

364. Deoxylimonate A-ring-lactonohydrolase, EC 3.1.1.46
   H2O + Deoxylimonate <-> H+ + Deoxylimononic acid D-ring-lactone  (cytosol_0)
   Genes: ACZ81_RS06225 or ACZ81_RS14850

365. 13-methyl-tetra-decanoyl-ACP:malonyl-[acyl-carrier-protein] C-acyltransferase (decarboxylating), EC 2.3.1.0
   Malonyl-acyl-carrierprotein- + 13-methyl-tetra-decanoyl-ACP -> CO2 + ACP + 15-methyl-3-oxo-hexa-decanoyl-ACP  (cytosol_0)
   Genes: ACZ81_RS05115 or ACZ81_RS08575 or ACZ81_RS08555

366. 11-methyl-dodecanoyl-ACP:malonyl-[acyl-carrier-protein] C-acyltransferase (decarboxylating), EC 2.3.1.0
   Malonyl-acyl-carrierprotein- + 11-methyl-dodecanoyl-ACP -> CO2 + ACP + 13-methyl-3-oxo-tetra-decanoyl-ACP  (cytosol_0)
   Genes: ACZ81_RS08575 or ACZ81_RS05115 or ACZ81_RS08555

367. 5 L glutamyl peptide Se Methylselenocysteine 5 glutamyltransferase, EC 2.3.2.2
   H+ + Se-Methylselenocysteine + (5-L-Glutamyl)-peptide <-> 5-L-Glutamyl-Se-methylselenocysteine + Peptide  (cytosol_0)
   Genes: ACZ81_RS02395 or ACZ81_RS11015 or ACZ81_RS01825

368. 5 L glutamyl peptide amino acid 5 glutamyltransferase, EC 2.3.2.2
   H+ + Amino acid + (5-L-Glutamyl)-peptide <-> Peptide + 5-L-Glutamyl amino acid  (cytosol_0)
   Genes: ACZ81_RS11015 or ACZ81_RS01825 or ACZ81_RS02395

369. 12-methyl-3-hydroxy-tetra-decanoyl-ACP hydro-lyase, EC 4.2.1.0
   12-methyl-3-hydroxy-tetra-decanoyl-ACP <-> H2O + 12-methyl-trans-tetra-dec-2-enoyl-ACP  (cytosol_0)
   Genes: ACZ81_RS04880

370. GDPmannose:chitobiosyldiphosphodolichol alpha-D-mannosyltransferase, EC 2.4.1.-
   GDP-mannose + Chitobiosyldiphosphodolichol <-> GDP + alpha-D-Mannosylchitobiosyldiphosphodolichol  (cytosol_0)
   Genes: ACZ81_RS19380

371. ATP:nucleoside-phosphate phosphotransferase, EC 2.7.4.4
   ATP + Nucleoside phosphate -> ADP + NDP  (cytosol_0)
   Genes: ACZ81_RS00535

372. P1 P5 bis5 adenosylpentaphosphate nucleotidohydrolase ATP forming, EC 3.6.1.61
   H2O + Bis(5'-adenosyl) pentaphosphate <-> ATP + ADP  (cytosol_0)
   Genes: ACZ81_RS03480

373. 8-methyl-3-hydroxy-decanoyl-ACP hydro-lyase, EC 4.2.1.0
   8-methyl-3-hydroxy-decanoyl-ACP <-> H2O + 8-methyl-trans-dec-2-enoyl-ACP  (cytosol_0)
   Genes: ACZ81_RS04880

374. NAD kinase (dCTP), EC 2.7.1.23
   NAD + dCTP <-> NADP + H+ + dCDP  (cytosol_0)
   Genes: ACZ81_RS06990

375. Methyltransferase, EC 2.1.1.-
   S-Adenosyl-L-methionine + Tetrahydropteroyltri-L-glutamate -> S-Adenosyl-homocysteine + H+ + 5-Methyltetrahydropteroyltri-L-glutamate  (cytosol_0)
   Genes: ACZ81_RS11435 or ACZ81_RS08365 or ACZ81_RS13490

376. diacylglycerol kinase (n-C14:1), EC 2.7.1.107
   ATP + 1,2-Diacyl-sn-glycerol ditetradec-7-enoyl -> ADP + 1,2-ditetradec-7-enoyl-sn-glycerol 3-phosphate  (cytosol_0)
   Genes: ACZ81_RS10335 or ACZ81_RS03960

377. NADH dehydrogenase (methylmenaquinone7 & no proton), EC 1.6.99.3
   NADH + H+ + methylmenaquinone 7 <-> NAD + methymenaquinol 7  (cytosol_0)
   Genes: ACZ81_RS18785 or ACZ81_RS08845

378. UDP-N-acetylmuramate:L-alanyl-gamma-D-glutamyl-meso-diaminopimelate-D-alanine ligase
   ATP + UDP-MurNAc + L-alanine-D-glutamate-meso-2,6-diaminoheptanedioate-D-alanine -> ADP + Phosphate + H+ + UDP-N-acetylmuramoyl-L-alanyl-D-gamma-glutamyl-meso-2,6-diaminopimelate-D-alanine  (cytosol_0)
   Genes: ACZ81_RS00885

379. fatty-acid--CoA ligase (octadecynoate), EC 6.2.1.3
   ATP + CoA + octadecynoate -> PPi + AMP + Octadecynoyl-CoA  (cytosol_0)
   Genes: ACZ81_RS03410 or ACZ81_RS12595 or ACZ81_RS11530

380. 2-Propyn-1-al:NAD+ oxidoreductase, EC 1.2.1.3
   H2O + NAD + 2-Propyn-1-al <-> NADH + 2 H+ + Propynoate  (cytosol_0)
   Genes: ACZ81_RS02375

381. ATP:[L-glutamate:ammonia ligase (ADP-forming)] adenylyltransferase, EC 2.7.7.42
   ATP + [L-Glutamate:ammonia ligase (ADP-forming)] -> PPi + H+ + Adenylyl-[L-glutamate:ammonia ligase (ADP-forming)]  (cytosol_0)
   Genes: ACZ81_RS13915

382. 5-methyl-3-hydroxy-hexanoyl-ACP hydro-lyase, EC 4.2.1.0
   5-methyl-3-hydroxy-hexanoyl-ACP <-> H2O + 5-methyl-trans-hex-2-enoyl-ACP  (cytosol_0)
   Genes: ACZ81_RS04880

383. Branched chain acyl CoA dehydrogenase, EC 1.3.99.12
   FADH2 + Tiglyl-CoA -> FAD + H+ + 2-Methylbutyryl-CoA  (cytosol_0)
   Genes: ACZ81_RS03205 or ACZ81_RS11100 or ACZ81_RS08660 or ACZ81_RS14115 or ACZ81_RS13940 or ACZ81_RS11295 or ACZ81_RS09955 or ACZ81_RS10835 or ACZ81_RS00445

384. alpha amino acid NAD plus oxidoreductase deaminating, EC 1.4.1.1, 1.4.1.10, 1.4.1.12
   H2O + NAD + alpha-Amino acid <-> NADH + NH3 + 2-Oxo acid  (cytosol_0)
   Genes: ACZ81_RS10630 or ACZ81_RS09420 or ACZ81_RS10250 or ACZ81_RS05505

385. alpha amino acid NADP plus oxidoreductase deaminating, EC 1.4.1.1, 1.4.1.10, 1.4.1.12
   H2O + NADP + alpha-Amino acid <-> NADPH + NH3 + 2-Oxo acid  (cytosol_0)
   Genes: ACZ81_RS10630 or ACZ81_RS09420 or ACZ81_RS10250 or ACZ81_RS05505

386. choline dehydrogenase (FAD-dependent), EC 1.1.99.1
   FAD + H+ + Choline <-> Betaine aldehyde + FADH2  (cytosol_0)
   Genes: ACZ81_RS14060 or ACZ81_RS12500

387. Choline:(PQQ) 1-oxidoreductase, EC 1.1.99.1
   Pyrroloquinoline-quinone + Choline <-> Betaine aldehyde + PQQH2  (cytosol_0)
   Genes: ACZ81_RS12500 or ACZ81_RS14060

388. Choline 1-oxidoreductase, EC 1.1.99.1
   H2O + Pyrroloquinoline-quinone + Betaine aldehyde <-> H+ + BET + PQQH2  (cytosol_0)
   Genes: ACZ81_RS12500 or ACZ81_RS14060

389. CHLREDRAFT, EC 1.1.99.1
   H2O + FAD + Betaine aldehyde <-> BET + FADH2  (cytosol_0)
   Genes: ACZ81_RS12500 or ACZ81_RS14060

390. rxn03431, EC 1.1.2.8
   PQQH2 + 2-Propyn-1-al <-> Pyrroloquinoline-quinone + NA 1986  (cytosol_0)
   Genes: ACZ81_RS05725 or ACZ81_RS15895

391. Peptidylproline cis-trans-isomerase, EC 5.2.1.8
   Peptidylproline (omega=180) <-> Peptidylproline (omega=0)  (cytosol_0)
   Genes: ACZ81_RS16720 or ACZ81_RS03060 or ACZ81_RS13245 or ACZ81_RS19435 or ACZ81_RS03500 or ACZ81_RS07275 or ACZ81_RS13340 or ACZ81_RS18980 or ACZ81_RS13165 or ACZ81_RS13315 or ACZ81_RS12175

392. fatty-acid--CoA ligase (Iso-C17:1), EC 6.2.1.3
   ATP + CoA + Fatty acid (Iso-C17:1) -> PPi + AMP + H+ + Iso-C17:1 CoA  (cytosol_0)
   Genes: ACZ81_RS12595 or ACZ81_RS03410 or ACZ81_RS11530

393. decanoyl CoA hydrolase, EC 3.1.2.2
   H2O + Decanoyl-CoA -> CoA + H+ + Decanoate  (cytosol_0)
   Genes: ACZ81_RS06835

394. thiomorpholine-3-carboxylate:NADP+ 5,6-oxidoreductase, EC 1.5.1.25
   NADP + Thiomorpholine 3-carboxylate <-> NADPH + H+ + 3,4-Dehydrothiomorpholine-3-carboxylate  (cytosol_0)
   Genes: ACZ81_RS16585

395. thiomorpholine-3-carboxylate:NAD+ 5,6-oxidoreductase, EC 1.5.1.25
   NAD + Thiomorpholine 3-carboxylate <-> NADH + H+ + 3,4-Dehydrothiomorpholine-3-carboxylate  (cytosol_0)
   Genes: ACZ81_RS16585

396. D-O-Phosphoserine phosphohydrolase, EC 3.1.3.3
   H2O + D-O-Phosphoserine -> Phosphate + D-Serine  (cytosol_0)
   Genes: ACZ81_RS13080

397. UDPglucose:13-hydroxydocosanoate 13-beta-D-glucosyltransferase, EC 2.4.1.158
   UDP-glucose + 13-Hydroxydocosanoate <-> UDP + 13-beta-D-Glucosyloxydocosanoate  (cytosol_0)
   Genes: ACZ81_RS19255

398. quinone reductase, EC 1.6.5.2
   NADPH + H+ + Menaquinone6 <-> NADP + Menaquinol6  (cytosol_0)
   Genes: ACZ81_RS05775 or ACZ81_RS08980 or ACZ81_RS10795 or ACZ81_RS07735

399. 7-methyl-3-hydroxy-octanoyl-ACP hydro-lyase, EC 4.2.1.0
   7-methyl-3-hydroxy-octanoyl-ACP <-> H2O + 7-methyl-trans-oct-2-enoyl-ACP  (cytosol_0)
   Genes: ACZ81_RS04880

400. phosphate monoester phosphohydrolase, EC 3.1.3.1, 3.1.3.2
   H2O + Phosphate monoester -> Phosphate + Alcohol + H+  (cytosol_0)
   Genes: ACZ81_RS17380 or ACZ81_RS13675

401. rxn02687, EC 1.1.1.379, 1.2.1.-
   NAD + (R)-Mandelate <-> NADH + H+ + Benzoylformate  (cytosol_0)
   Genes: ACZ81_RS06525 or ACZ81_RS12305

402. fatty-acid--CoA ligase (Iso-C16:0), EC 6.2.1.3
   ATP + CoA + fa6 -> PPi + AMP + Iso-C16:0 CoA  (cytosol_0)
   Genes: ACZ81_RS11530 or ACZ81_RS12595 or ACZ81_RS03410

403. fatty-acid--CoA ligase (Iso-C16:1), EC 6.2.1.3
   ATP + CoA + Fatty acid (Iso-C16:1) -> PPi + AMP + H+ + Iso-C16:1 CoA  (cytosol_0)
   Genes: ACZ81_RS11530 or ACZ81_RS12595 or ACZ81_RS03410

404. 4-methyl-pentanoyl-ACP:malonyl-[acyl-carrier-protein] C-acyltransferase (decarboxylating), EC 2.3.1.0
   Malonyl-acyl-carrierprotein- + 4-methyl-pentanoyl-ACP -> CO2 + ACP + 6-methyl-3-oxo-heptanoyl-ACP  (cytosol_0)
   Genes: ACZ81_RS08575 or ACZ81_RS05115 or ACZ81_RS08555

405. ATP L selenomethione S adenosyltransferase, EC 2.5.1.6
   H2O + ATP + Selenomethionine -> Phosphate + PPi + H+ + Se-Adenosylselenomethionine  (cytosol_0)
   Genes: ACZ81_RS03930

406. NAD kinase (dTTP), EC 2.7.1.23
   NAD + TTP -> NADP + H+ + dTDP  (cytosol_0)
   Genes: ACZ81_RS06990

407. methionyl aminopeptidase
   H2O + gly-pro-L -> Glycine + L-Proline  (cytosol_0)
   Genes: ACZ81_RS17795 or ACZ81_RS11945 or ACZ81_RS10220 or ACZ81_RS04825 or ACZ81_RS15625 or ACZ81_RS15925

408. FACOAL150(anteiso), EC 6.2.1.3
   ATP + CoA + fa4 -> PPi + AMP + fa4coa  (cytosol_0)
   Genes: ACZ81_RS03410 or ACZ81_RS12595 or ACZ81_RS03600 or ACZ81_RS12340 or ACZ81_RS11530 or ACZ81_RS16200

409. murein D,D-carboxypeptidase (murein5p5p) (periplasm), EC 3.4.16.4
   H2O + two linked disacharide pentapeptide murein units (uncrosslinked, middle of chain) <-> D-Alanine + two linked disacharide pentapeptide and tetrapeptide murein units (uncrosslinked, middle of chain)  (cytosol_0)
   Genes: ACZ81_RS09295 or ACZ81_RS09310 or ACZ81_RS14795 or ACZ81_RS09555

410. 2-amino-4-ketopentanoate thiolase, EC 2.3.1.-
   Acetyl-CoA + D-Alanine -> CoA + 2-Amino-4-oxopentanoate  (cytosol_0)
   Genes: ACZ81_RS13790 or ACZ81_RS04785 or ACZ81_RS05380 or ACZ81_RS13925 or ACZ81_RS10455 or ACZ81_RS05590

411. murein D,D-carboxypeptidase (murein5p4p) (periplasm), EC 3.4.16.4
   H2O + two linked disacharide pentapeptide and tetrapeptide murein units (uncrosslinked, middle of chain) <-> D-Alanine + two linked disacharide tetrapeptide murein units (uncrosslinked, middle of chain)  (cytosol_0)
   Genes: ACZ81_RS09295 or ACZ81_RS09555 or ACZ81_RS14795 or ACZ81_RS09310

412. murein D,D-carboxypeptidase (murein5px4px4p) (periplasm), EC 3.4.16.4
   H2O + three disacharide linked murein units (pentapeptide crosslinked tetrapeptide (A2pm->D-ala) tetrapeptide corsslinked tetrapeptide (A2pm->D-ala)) (middle of chain) <-> D-Alanine + three disacharide linked murein units (tetrapeptide crosslinked tetrapeptide (A2pm->D-ala) & tetrapeptide corsslinked tetrapeptide (A2pm->D-ala)) (middle of chain)  (cytosol_0)
   Genes: ACZ81_RS14795 or ACZ81_RS09555 or ACZ81_RS09310 or ACZ81_RS09295

413. murein D,D-carboxypeptidase (murein5px4p) (periplasm), EC 3.4.16.4
   H2O + two disacharide linked murein units, pentapeptide crosslinked tetrapeptide (A2pm->D-ala) (middle of chain) <-> D-Alanine + two disacharide linked murein units, tetrapeptide corsslinked tetrapeptide (A2pm->D-ala) (middle of chain)  (cytosol_0)
   Genes: ACZ81_RS09295 or ACZ81_RS09310 or ACZ81_RS09555 or ACZ81_RS14795

414. murein D,D-carboxypeptidase (murein5p3p) (periplasm), EC 3.4.16.4
   H2O + two linked disacharide pentapeptide and tripeptide murein units (uncrosslinked, middle of chain) <-> D-Alanine + two linked disacharide tetrapeptide and tripeptide murein units (uncrosslinked, middle of chain)  (cytosol_0)
   Genes: ACZ81_RS09295 or ACZ81_RS14795 or ACZ81_RS09555 or ACZ81_RS09310

415. murein D,D-endopeptidase (murein4px4p) (periplasm)
   H2O + two disacharide linked murein units, tetrapeptide corsslinked tetrapeptide (A2pm->D-ala) (middle of chain) <-> two linked disacharide tetrapeptide murein units (uncrosslinked, middle of chain)  (cytosol_0)
   Genes: ACZ81_RS09555 or ACZ81_RS09295

416. murein D,D-endopeptidase (murein4px4px4p) (periplasm)
   H2O + three disacharide linked murein units (tetrapeptide crosslinked tetrapeptide (A2pm->D-ala) & tetrapeptide corsslinked tetrapeptide (A2pm->D-ala)) (middle of chain) <-> three disacharide linked murein units (tetrapeptide crosslinked tetrapeptide (A2pm->D-ala), one uncrosslinked tetrapaptide) (middle of chain)  (cytosol_0)
   Genes: ACZ81_RS09295 or ACZ81_RS09555

417. N-Acetyl-D-glucosamine(anhydrous)N-Acetylmuramyl-tetrapeptide beta -1,4-N-acetylglucosaminidase
   H2O + N-Acetyl-D-glucosamine(anhydrous)N-Acetylmuramyl-tetrapeptide <-> N-Acetyl-D-glucosamine + 1,6-anhydrous-N-Acetylmuramyl-tetrapeptide  (cytosol_0)
   Genes: ACZ81_RS08140 or ACZ81_RS02405 or ACZ81_RS14495

418. ATP:N-acetyl-D-glucosamine 1-phosphotransferase, EC 2.7.1.162
   ATP + N-Acetyl-D-glucosamine -> ADP + H+ + N-Acetyl-D-glucosamine1-phosphate  (cytosol_0)
   Genes: ACZ81_RS00290

419. lactate oxidation, EC 1.1.2.3
   L-Lactate + Ubiquinone-8 -> Pyruvate + Ubiquinol-8  (cytosol_0)
   Genes: ACZ81_RS16055 or ACZ81_RS17970

420. 6-methyl-heptanoyl-ACP:malonyl-[acyl-carrier-protein] C-acyltransferase (decarboxylating), EC 2.3.1.0
   Malonyl-acyl-carrierprotein- + 6-methyl-heptanoyl-ACP -> CO2 + ACP + 8-methyl-3-oxo-nonanoyl-ACP  (cytosol_0)
   Genes: ACZ81_RS05115 or ACZ81_RS08575 or ACZ81_RS08555

421. Hydrogen selenide:NADP+ oxidoreductase, EC 1.8.1.2
   3 H2O + 4 NADP + Selenide <-> 4 NADPH + 2 H+ + Selenite  (cytosol_0)
   Genes: ACZ81_RS16285 or ACZ81_RS16290

422. tRNA-uridine uracilmutase, EC 5.4.99.12
   tRNA uridine <-> tRNA pseudouridine  (cytosol_0)
   Genes: ACZ81_RS12295

423. Biuret amidohydrolase, EC 3.5.1.84
   H2O + H+ + Biuret -> CO2 + NH3 + Urea  (cytosol_0)
   Genes: ACZ81_RS00100

424. diacylglycerol kinase (n-C16:0), EC 2.7.1.107
   ATP + 1,2-Diacyl-sn-glycerol dihexadecanoyl -> ADP + 1,2-dihexadecanoyl-sn-glycerol 3-phosphate  (cytosol_0)
   Genes: ACZ81_RS03960 or ACZ81_RS10335

425. N-Methyl-2-oxoglutaramate methylamidohydrolase, EC 3.5.1.36
   H2O + N-Methyl-2-oxoglutaramate <-> 2-Oxoglutarate + Methanamine  (cytosol_0)
   Genes: ACZ81_RS07900 or ACZ81_RS19175

426. rxn11732, EC 1.1.1.95
   NAD + 2-Hydroxyglutarate <-> NADH + 2-Oxoglutarate + H+  (cytosol_0)
   Genes: ACZ81_RS14595

427. (S)-alpha-hydroxyglutarate dehydrogenase, EC 1.1.1.399, 1.1.1.95
   NAD + (S)-2-Hydroxyglutarate <-> NADH + 2-Oxoglutarate + H+  (cytosol_0)
   Genes: ACZ81_RS14595

428. N-Methylhexanamide amidohydrolase, EC 3.5.1.39
   H2O + N-Methylhexanamide <-> Methanamine + Hexanoate  (cytosol_0)
   Genes: ACZ81_RS04590

429. 3-oxoacyl-[acyl-carrier-protein] synthase (n-C18:0), EC 2.3.1.41
   Malonyl-acyl-carrierprotein- + Palmitoyl-ACP -> CO2 + ACP + 3-Oxooctadecanoyl-[acyl-carrier protein]  (cytosol_0)
   Genes: ACZ81_RS12335

430. 3-oxoacyl-[acyl-carrier-protein] reductase (n-C18:0), EC 1.1.1.100
   NADPH + H+ + 3-Oxooctadecanoyl-[acyl-carrier protein] <-> NADP + R-3-Hydroxyoctadecanoyl-acyl-carrierprotein-  (cytosol_0)
   Genes: ACZ81_RS08565 or ACZ81_RS07930 or ACZ81_RS12200 or ACZ81_RS05950

431. 3-hydroxyacyl-[acyl-carrier-protein] dehydratase (n-C18:0), EC 4.2.1.61
   R-3-Hydroxyoctadecanoyl-acyl-carrierprotein- <-> H2O + trans-octadec-2-enoyl-[acyl-carrier protein]  (cytosol_0)
   Genes: ACZ81_RS04880

432. enoyl-[acyl-carrier-protein] reductase (NADH) (n-C18:0), EC 1.3.1.9
   NADH + H+ + trans-octadec-2-enoyl-[acyl-carrier protein] <-> NAD + Octadecanoyl-ACP  (cytosol_0)
   Genes: ACZ81_RS16715

433. Nucleoside triphosphate pyrophosphorylase (datp), EC 3.6.1.-
   H2O + dATP -> PPi + 2 H+ + dAMP  (cytosol_0)
   Genes: ACZ81_RS19355 or ACZ81_RS08155 or ACZ81_RS02805 or ACZ81_RS02185 or ACZ81_RS19365 or ACZ81_RS17680

434. (3R)-3-Hydroxyacyl-CoA hydro-lyase, EC 4.2.1.17
   (R)-3-Hydroxyacyl-CoA <-> H2O + cis-2,3-Dehydroacyl-CoA  (cytosol_0)
   Genes: ACZ81_RS14040 or ACZ81_RS08710 or ACZ81_RS06160

435. Undecaprenyl-diphospho-N-acetylmuramoyl-(N-acetylglucosamine)-, EC 6.3.1.2
   ATP + NH3 + Undecaprenyl-diphospho-N-acetylmuramoyl-(N-acetylglucosamine)-L-alanyl-D-glutamyl-L-lysyl-D-alanyl-D-alanine -> ADP + Phosphate + H+ + Undecaprenyl-diphospho-N-acetylmuramoyl-(N-acetylglucosamine)-L-alanyl-D-glutaminyl-L-lysyl-D-alanyl-D-alanine  (cytosol_0)
   Genes: ACZ81_RS15550

436. primary_alcohol:NADP+ oxidoreductase, EC 1.1.1.2, 1.1.1.71
   NADP + 1-Alcohol <-> NADPH + H+ + RCHO  (cytosol_0)
   Genes: ACZ81_RS07295

437. 1,6-anhydrous-N-Acetylmuramate kinase
   H2O + ATP + 1,6-anhydrous-N-Acetylmuramate -> ADP + MurNAc 6-phosphate  (cytosol_0)
   Genes: ACZ81_RS15415

438. NAD kinase (dATP), EC 2.7.1.23
   NAD + dATP <-> NADP + H+ + dADP  (cytosol_0)
   Genes: ACZ81_RS06990

439. guanylate kinase (GMP:dATP)
   H+ + dATP + GMP <-> GDP + dADP  (cytosol_0)
   Genes: ACZ81_RS00535

440. 11-methyl-3-hydroxy-dodecanoyl-ACP hydro-lyase, EC 4.2.1.0
   11-methyl-3-hydroxy-dodecanoyl-ACP <-> H2O + 11-methyl-trans-dodec-2-enoyl-ACP  (cytosol_0)
   Genes: ACZ81_RS04880

441. rxn03282, EC 1.1.1.1
   NAD + 5beta-Cholestane-3alpha,7alpha,26-triol <-> NADH + H+ + 3alpha,7alpha-Dihydroxy-5beta-cholestan-26-al  (cytosol_0)
   Genes: ACZ81_RS02770 or ACZ81_RS07000 or ACZ81_RS01595 or ACZ81_RS08955 or ACZ81_RS11285 or ACZ81_RS15785

442. 3alpha,7alpha-Dihydroxy-5beta-cholestan-26-al:NAD+ oxidoreductase, EC 1.2.1.3
   H2O + NAD + 3alpha,7alpha-Dihydroxy-5beta-cholestan-26-al <-> NADH + 2 H+ + 3alpha,7alpha-Dihydroxy-5beta-cholestanate  (cytosol_0)
   Genes: ACZ81_RS02375

443. 6-methyl-3-hydroxy-octanoyl-ACP hydro-lyase, EC 4.2.1.0
   6-methyl-3-hydroxy-octanoyl-ACP <-> H2O + 6-methyl-trans-oct-2-enoyl-ACP  (cytosol_0)
   Genes: ACZ81_RS04880

444. RNA transcription
   -> RNA transcription  (cytosol_0)
   Genes: ACZ81_RS18020 or ACZ81_RS06265 or ACZ81_RS17275 or ACZ81_RS03260 or ACZ81_RS19935 or ACZ81_RS18015 or ACZ81_RS13105 or ACZ81_RS08760

445. 3-Phospho-D-erythronate hydro-lyase, EC 4.2.1.11
   3-Phospho-D-erythronate <-> H2O + Phosphoenol-4-deoxy-3-tetrulosonate  (cytosol_0)
   Genes: ACZ81_RS04575

446. dihydroxy-acid dehydratase (2,3-dihydroxy-3-methylpentanoate), EC 4.2.1.9
   2,3-Dihydroxy-3-methylvalerate <-> H2O + (R)-2-Oxo-3-methylpentanoate  (cytosol_0)
   Genes: ACZ81_RS19600

447. isoleucine dehydrogenase, EC 1.4.1.9
   H2O + NAD + L-Isoleucine <-> NADH + NH3 + H+ + (R)-2-Oxo-3-methylpentanoate  (cytosol_0)
   Genes: ACZ81_RS05505

448. 3-hydroxyacyl-CoA dehydratase (3-hydroxyoctadecanoyl-CoA), EC 4.2.1.17
   (S)-3-Hydroxyoctadecanoyl-CoA <-> H2O + (2E)-Octadecenoyl-CoA  (cytosol_0)
   Genes: ACZ81_RS14040 or ACZ81_RS08710 or ACZ81_RS06160

449. rxn02260, EC 3.1.2.4, 6.2.1.-
   ATP + CoA + H+ + Hydracrylic acid -> ADP + Phosphate + 3-Hydroxypropanoyl-CoA  (cytosol_0)
   Genes: ACZ81_RS09960

450. 8-methyl-decanoyl-ACP:malonyl-[acyl-carrier-protein] C-acyltransferase (decarboxylating), EC 2.3.1.0
   Malonyl-acyl-carrierprotein- + 8-methyl-decanoyl-ACP -> CO2 + ACP + 10-methyl-3-oxo-dodecanoyl-ACP  (cytosol_0)
   Genes: ACZ81_RS08575 or ACZ81_RS05115 or ACZ81_RS08555

451. glycogen synthase (ADPGlc), EC 2.4.1.21
   ADPglucose + glycogen(n-1) <-> ADP + Glycogen  (cytosol_0)
   Genes: ACZ81_RS01200

452. 1,4-alpha-glucan branching enzyme, EC 2.4.1.18
   Amylose <-> Glycogen  (cytosol_0)
   Genes: ACZ81_RS11715 or ACZ81_RS09865

453. 1,4-alpha-glucan branching enzyme (glycogen -> bglycogen), EC 2.4.1.18
   Glycogen <-> branching glycogen  (cytosol_0)
   Genes: ACZ81_RS09865 or ACZ81_RS11715

454. glycogen phosphorylase, EC 2.4.1.1
   Phosphate + branching glycogen <-> Glucose-1-phosphate + glycogen(n-1)branch  (cytosol_0)
   Genes: ACZ81_RS07425

455. 1 4 alpha glucan branching enzyme
   Glucose-1-phosphate + glycogen(n-1) -> Phosphate + Glycogen  (cytosol_0)
   Genes: ACZ81_RS07425

456. purine nucleoside phosphate ribosyltransferase, EC 2.4.2.1
   Phosphate + Nebularine <-> Purine + Ribose 1-phosphate  (cytosol_0)
   Genes: ACZ81_RS05325

457. GDP-mannose mannosyl hydrolase
   H2O + GDP-mannose <-> GDP + D-Mannose  (cytosol_0)
   Genes: ACZ81_RS17080

458. 1,4-Lactone hydroxyacylhydrolase, EC 3.1.1.25
   H2O + 1,4-Lactone <-> H+ + 4-Hydroxyacid  (cytosol_0)
   Genes: ACZ81_RS07285 or ACZ81_RS18745

459. rxn07059, EC 3.5.3.12, 3.5.3.13, 3.5.3.5
   H2O + H+ + Amidines <-> NH3 + Amide  (cytosol_0)
   Genes: ACZ81_RS18155

460. Ferrocytochrome-c:oxygen oxidoreductase, EC 1.7.2.1, 1.9.3.1
   O2 + 4 H+ + 4 Cytochrome c2+ -> 2 H2O + 4 Cytochrome c3+  (cytosol_0)
   Genes: ACZ81_RS19570 or ACZ81_RS19565 or ACZ81_RS10375 or ACZ81_RS19555

461. Ferrocytochrome-c:hydrogen-peroxide oxidoreductase, EC 1.11.1.5
   H2O2 + 2 H+ + 2 Cytochrome c2+ <-> 2 H2O + 2 Cytochrome c3+  (cytosol_0)
   Genes: ACZ81_RS04440

462. 14-methyl-3-hydroxy-hexa-decanoyl-ACP hydro-lyase, EC 4.2.1.0
   14-methyl-3-hydroxy-hexa-decanoyl-ACP <-> H2O + 14-methyl-trans-hexa-dec-2-enoyl-ACP  (cytosol_0)
   Genes: ACZ81_RS04880

463. alpha-D-Hexose 1-phosphate 1,6-phosphomutase, EC 5.4.2.2
   alpha-D-Hexose 1-phosphate <-> alpha-D-Hexose 6-phosphate  (cytosol_0)
   Genes: ACZ81_RS07420 or ACZ81_RS09755 or ACZ81_RS17260

464. aldehyde dehydrogenase (aminoacetaldehyde, NAD)
   H2O + NAD + Aminoacetaldehyde -> NADH + Glycine + 2 H+  (cytosol_0)
   Genes: ACZ81_RS02375 or ACZ81_RS15990

465. Mercaptoethanol:cyanide sulfurtransferase, EC 2.8.1.2
   HCN + Thioglycol <-> H+ + Ethanol + Thiocyanate  (cytosol_0)
   Genes: ACZ81_RS10460

466. rxn02648, EC 4.2.1.-
   2 HCN + Homocystine <-> H+ + Homocysteine + Thiocyanate + 2-Amino-4-cyanobutanoic acid  (cytosol_0)
   Genes: ACZ81_RS00075

467. fatty-acid--CoA ligase (anteiso-C17:0), EC 6.2.1.3
   ATP + CoA + fa12 -> PPi + AMP + Anteiso-C17:0 CoA  (cytosol_0)
   Genes: ACZ81_RS11530 or ACZ81_RS12595 or ACZ81_RS03410

468. aminopeptidase, EC 3.4.13.18
   H2O + Ala-Leu -> L-Alanine + L-Leucine  (cytosol_0)
   Genes: ACZ81_RS11945 or ACZ81_RS10220 or ACZ81_RS17795 or ACZ81_RS04825 or ACZ81_RS15925 or ACZ81_RS15625

469. 3-oxoacyl-[acyl-carrier-protein] synthase (n-C12:1), EC 2.3.1.41
   Malonyl-acyl-carrierprotein- + cis-dec-3-enoyl-[acyl-carrier protein] -> CO2 + ACP + 3-oxo-cis-dodec-5-enoyl-[acyl-carrier protein]  (cytosol_0)
   Genes: ACZ81_RS12335

470. 3-oxoacyl-[acyl-carrier-protein] reductase (n-C12:1), EC 1.1.1.100
   NADPH + H+ + 3-oxo-cis-dodec-5-enoyl-[acyl-carrier protein] <-> NADP + (R)-3-hydroxy-cis-dodec-5-enoyl-[acyl-carrier protein]  (cytosol_0)
   Genes: ACZ81_RS07930 or ACZ81_RS08565 or ACZ81_RS12200 or ACZ81_RS05950

471. 3-hydroxyacyl-[acyl-carrier-protein] dehydratase (n-C12:1), EC 4.2.1.61
   (R)-3-hydroxy-cis-dodec-5-enoyl-[acyl-carrier protein] <-> H2O + trans-3-cis-5-dodecenoyl-[acyl-carrier protein]  (cytosol_0)
   Genes: ACZ81_RS04880

472. enoyl-[acyl-carrier-protein] reductase (NADH) (n-C12:1), EC 1.3.1.9
   NADH + H+ + trans-3-cis-5-dodecenoyl-[acyl-carrier protein] <-> NAD + cis-dodec-5-enoyl-[acyl-carrier protein]  (cytosol_0)
   Genes: ACZ81_RS16715

473. 3-oxoacyl-[acyl-carrier-protein] synthase (n-C14:1), EC 2.3.1.41
   Malonyl-acyl-carrierprotein- + cis-dodec-5-enoyl-[acyl-carrier protein] -> CO2 + ACP + 3-oxo-cis-myristol-7-eoyl-[acyl-carrier protein]  (cytosol_0)
   Genes: ACZ81_RS12335

474. 3-oxoacyl-[acyl-carrier-protein] reductase (n-C14:1), EC 1.1.1.100
   NADPH + H+ + 3-oxo-cis-myristol-7-eoyl-[acyl-carrier protein] <-> NADP + (R)-3-hydroxy-cis-myristol-7-eoyl-[acyl-carrier protein]  (cytosol_0)
   Genes: ACZ81_RS05950 or ACZ81_RS12200 or ACZ81_RS07930 or ACZ81_RS08565

475. 3-hydroxyacyl-[acyl-carrier-protein] dehydratase (n-C14:1), EC 4.2.1.61
   (R)-3-hydroxy-cis-myristol-7-eoyl-[acyl-carrier protein] <-> H2O + trans-3-cis-7-myristoleoyl-[acyl-carrier protein]  (cytosol_0)
   Genes: ACZ81_RS04880

476. ATP:adenylylsulfate 3'-phosphotransferase, EC 2.7.1.25
   ATP + Adenylylselenate <-> ADP + H+ + 3'-Phosphoadenylylselenate  (cytosol_0)
   Genes: ACZ81_RS06090

477. 3',5'-Cyclic-nucleotide 5'-nucleotidohydrolase, EC 3.1.4.17
   H2O + 3',5'-Cyclic nucleotide <-> Nucleoside 5'-phosphate  (cytosol_0)
   Genes: ACZ81_RS02950

478. GDPglucose:D-glucose-6-phosphate 1-alpha-D-glucosyltransferase, EC 2.4.1.36
   D-glucose-6-phosphate + GDP-glucose <-> GDP + Trehalose 6-phosphate  (cytosol_0)
   Genes: ACZ81_RS18135

479. 9-methyl-decanoyl-ACP:malonyl-[acyl-carrier-protein] C-acyltransferase (decarboxylating), EC 2.3.1.0
   Malonyl-acyl-carrierprotein- + 9-methyl-decanoyl-ACP -> CO2 + ACP + 11-methyl-3-oxo-dodecanoyl-ACP  (cytosol_0)
   Genes: ACZ81_RS08555 or ACZ81_RS05115 or ACZ81_RS08575

480. Secondary_alcohol:NAD+ oxidoreductase, EC 1.1.1.1
   NAD + Secondary alcohol <-> NADH + H+ + Ketone  (cytosol_0)
   Genes: ACZ81_RS01595 or ACZ81_RS08955 or ACZ81_RS11285 or ACZ81_RS15785 or ACZ81_RS02770 or ACZ81_RS07000

481. 15-methyl-3-hydroxy-hexa-decanoyl-ACP hydro-lyase, EC 4.2.1.0
   15-methyl-3-hydroxy-hexa-decanoyl-ACP <-> H2O + 15-methyl-trans-hexa-dec-2-enoyl-ACP  (cytosol_0)
   Genes: ACZ81_RS04880

482. GTP GTP guanylyltransferase, EC 2.7.7.65
   2 GTP -> 2 PPi + 2 H+ + cdiGMP  (cytosol_0)
   Genes: ACZ81_RS04760 or ACZ81_RS00800 or ACZ81_RS20900 or ACZ81_RS07065 or ACZ81_RS08335 or ACZ81_RS10740 or ACZ81_RS13955 or ACZ81_RS07845 or ACZ81_RS08950 or ACZ81_RS07430 or ACZ81_RS15310 or ACZ81_RS01885 or ACZ81_RS19585 or ACZ81_RS08790 or ACZ81_RS07770 or ACZ81_RS16790 or ACZ81_RS08615 or ACZ81_RS14870 or ACZ81_RS11985 or ACZ81_RS14075

483. cyclic bis(3->5')diguanylate 3-guanylylhydrolase, EC 3.1.4.52
   H2O + cdiGMP <-> H+ + 5'-Phosphoguanylyl(3'->5')guanosine  (cytosol_0)
   Genes: ACZ81_RS17750 or ACZ81_RS17840 or ACZ81_RS17755 or ACZ81_RS08410

484. FACOAL170(anteiso), EC 6.2.1.3
   ATP + CoA + fa12 -> PPi + AMP + fa12coa  (cytosol_0)
   Genes: ACZ81_RS12340 or ACZ81_RS11530 or ACZ81_RS16200 or ACZ81_RS03600 or ACZ81_RS12595 or ACZ81_RS03410

485. UDP N acetyl D glucosamine beta D glucuronosyl 1 3 beta D galactosyl 1 3 beta D galactosyl 1 4 beta D xylosyl proteoglycan, EC 2.4.1.223
   UDP-N-acetylglucosamine + beta-D-Glucuronyl-1,3-D-galactosylproteoglycan <-> UDP + alpha-N-Acetyl-D-glucosaminyl-(1->4)-beta-D-glucuronosyl-(1->3)- beta-D-galactosyl-(1->3)-beta-D-galactosyl-(1->4)-beta-D- xylosylproteoglycan  (cytosol_0)
   Genes: ACZ81_RS14765

486. NAD kinase (GTP), EC 2.7.1.23
   NAD + GTP -> NADP + GDP + H+  (cytosol_0)
   Genes: ACZ81_RS06990

487. Protein biosynthesis
   -> Protein biosynthesis  (cytosol_0)
   Genes: ACZ81_RS01705 or ACZ81_RS01700 or ACZ81_RS05705 or ACZ81_RS01695 or ACZ81_RS17320 or ACZ81_RS17350 or ACZ81_RS03660 or ACZ81_RS00035 or ACZ81_RS17315 or ACZ81_RS03275 or ACZ81_RS01665 or ACZ81_RS01690 or ACZ81_RS09340 or ACZ81_RS17290 or ACZ81_RS06270 or ACZ81_RS08105 or ACZ81_RS01680 or ACZ81_RS02680 or ACZ81_RS18445 or ACZ81_RS06385 or ACZ81_RS08785 or ACZ81_RS17340 or ACZ81_RS13270 or ACZ81_RS00030 or ACZ81_RS18035 or ACZ81_RS01670 or ACZ81_RS13255 or ACZ81_RS17285 or ACZ81_RS05390 or ACZ81_RS04830 or ACZ81_RS03655 or ACZ81_RS10600 or ACZ81_RS01685 or ACZ81_RS02675 or ACZ81_RS17330 or ACZ81_RS18005 or ACZ81_RS17345 or ACZ81_RS18455 or ACZ81_RS17305 or ACZ81_RS17270 or ACZ81_RS12125 or ACZ81_RS08100 or ACZ81_RS07960 or ACZ81_RS19940 or ACZ81_RS01660 or ACZ81_RS06625 or ACZ81_RS06255 or ACZ81_RS06785 or ACZ81_RS15615 or ACZ81_RS12170 or ACZ81_RS07945 or ACZ81_RS01675 or ACZ81_RS18010 or ACZ81_RS00095 or ACZ81_RS01920 or ACZ81_RS05810 or ACZ81_RS13470 or ACZ81_RS20695 or ACZ81_RS01655 or ACZ81_RS04910 or ACZ81_RS15405 or ACZ81_RS18030 or ACZ81_RS17325 or ACZ81_RS07955 or ACZ81_RS17310